Path2Models BMID000000141119: D-Alanine metabolism
Organism: Geobacillus sp. (strain Y412MC52)
3 reactions and 8 genes.
The model assigns no subsystems; reactions are grouped by the KEGG pathway of their KEGG reaction, so a group may be only a fragment of its pathway. Arrows are two-way because the pipeline did not curate directions.

1. D-alanine:D-alanine ligase (ADP-forming) (MNXR614_i), EC 6.3.2.4
   H(+) + D-alanyl-D-alanine + ADP + phosphate ⇌ 2 D-alanine zwitterion + ATP  (intracellular)
   Genes: GYMC52_0206 or MetaCyc_GH52_241_MONOMER

2. D-Alanine:2-oxoglutarate aminotransferase (MNXR629_i), EC 2.6.1.21
   pyruvate + D-glutamate ⇌ D-alanine zwitterion + 2-oxoglutarate  (intracellular)
   Genes: GYMC52_0599 or MetaCyc_GH52_673_MONOMER or MetaCyc_GH52_2793_MONOMER

3. alanine racemase (MNXR626_i), EC 5.1.1.1
   D-alanine zwitterion ⇌ L-alanine zwitterion  (intracellular)
   Genes: GYMC52_0213 or MetaCyc_GH52_1106_MONOMER or MetaCyc_GH52_248_MONOMER

Genes: GYMC52_0206, MetaCyc_GH52_241_MONOMER, GYMC52_0599, MetaCyc_GH52_673_MONOMER, MetaCyc_GH52_2793_MONOMER, GYMC52_0213, MetaCyc_GH52_1106_MONOMER, MetaCyc_GH52_248_MONOMER